Glutamate metabolism in an organism or community that the file does not name
Subsystem of Caulo_base (Unsaif/metabolic_modelling_advancements), a genome-scale metabolic model of an organism or community that the file does not name. It holds 4 reactions and 7 genes.
The model file names no subsystems; reactions are grouped by the subsystem or pathway that their identifiers have in BiGG, VMH, KEGG or MetaCyc, so a group may be only a fragment of its pathway.

- ATP + L-Glutamate + Ammonium -> ADP + L-Glutamine + H+ + Phosphate in the cytosol. Glutamine synthetase (EC 6.3.1.2), encoded by YP_002517420.1 or YP_002518613.1.
- L-Glutamine + H2O -> L-Glutamate + Ammonium in the cytosol. Glutaminase (EC 6.3.5.5), encoded by YP_002515653.1 or YP_002518421.1.
- L-Glutamate + H2O + NAD+ -> 2-Oxoglutarate + H+ + NADH + Ammonium in the cytosol. Glutamate dehydrogenase  NAD (EC 1.4.1.4), encoded by YP_002515461.1.
- 2-Oxoglutarate + L-Glutamine + H+ + NADPH -> 2 L-Glutamate + NADP+ in the cytosol. Glutamate synthase (NADPH) (EC 1.4.1.13), encoded by YP_002519094.1 and YP_002519095.1.

Genes: YP_002517420.1, YP_002518613.1, YP_002515461.1, YP_002515653.1, YP_002518421.1, YP_002519094.1, YP_002519095.1